AGORA2 Streptococcus mutans SF14: Methionine and cysteine metabolism
Organism: Streptococcus mutans SF14
25 reactions and 29 genes.

1. homoserine O-trans-acetylase (HSERTA), EC 2.3.1.31
   Acetyl-CoA + L-homoserine <-> O-Acetyl-L-homoserine + CoA  (cytosol)
   Genes: SMU81_RS05865

2. O-acetylhomoserine (thiol)-lyase (AHSERL2), EC 2.5.1.49
   O-Acetyl-L-homoserine + Hydrogen sulfide -> Acetate + H+ + L-homocysteine  (cytosol)
   Genes: WP_002294774.1 or SMU81_RS08215

3. O-Acetyl-L-homoserine acetate-lyase (AHSERL3), EC 2.5.1.49
   O-Acetyl-L-homoserine + Reduced thioredoxin + thiosulfate(2-) <-> Acetate + H+ + L-homocysteine + Sulfite + Oxidized thioredoxin  (cytosol)
   Genes: WP_002294774.1 or SMU81_RS08215

4. cysteine synthase (Thiosulfate) (CYSS3r), EC 2.5.1.47
   O-Acetyl-L-serine + Reduced thioredoxin + thiosulfate(2-) <-> Acetate + L-cysteine + H+ + Sulfite + Oxidized thioredoxin  (cytosol)
   Genes: SMU81_RS02470

5. Cysteine Desulfhydrase (CYSDS), EC 4.4.1.1
   L-cysteine + H2O -> Hydrogen sulfide + Ammonium + Pyruvate  (cytosol)
   Genes: SMU81_RS04030 or WP_032538223.1

6. cysteine synthase (CYSS), EC 2.5.1.47
   O-Acetyl-L-serine + Hydrogen sulfide -> Acetate + L-cysteine + H+  (cytosol)
   Genes: SMU81_RS02470

7. O-Acetyl-L-homoserine succinate-lyase (adding cysteine) (METB1), EC 2.5.1.48
   O-Acetyl-L-homoserine + L-cysteine -> Acetate + L-cystathionine + H+  (cytosol)
   Genes: WP_002262596.1 or SMU81_RS03415

8. cystathionine b-lyase (CYSTL), EC 4.4.1.8
   L-cystathionine + H2O -> L-homocysteine + Ammonium + Pyruvate  (cytosol)
   Genes: SMU81_RS04030 or WP_032538223.1

9. Adenosylhomocysteinase (AHC), EC 3.3.1.1
   S-Adenosyl-L-homocysteine + H2O <-> Adenosine + L-homocysteine  (cytosol)
   Genes: WP_002262521.1 or I6L88_RS00675

10. homocysteine S-methyltransferase (HCYSMT), EC 2.1.1.10
   S-Adenosyl-L-methionine + L-homocysteine -> S-Adenosyl-L-homocysteine + H+ + L-methionine  (cytosol)
   Genes: SMU81_RS06065 or WP_002284267.1

11. Methyltransferase (5MTHCYST), EC 2.1.1.-
   5 Methyltetrahydropteroyltri L glutamate + S-Adenosyl-L-homocysteine + H+ <-> S-Adenosyl-L-methionine + Tetrahydropteroyltri L glutamate  (cytosol)
   Genes: metE or SMU81_RS02045 or SMU81_RS03980 or WP_002263061.1

12. S-adenosyl-L-methionine:S-adenosyl-L-methionine 3-amino-3-carboxypropyltransferase (AMTH3A3CPT)
   3 S-Adenosyl-L-methionine <-> 3 5-Methylthioadenosine + 4 H+ + Nicotianamine  (cytosol)
   Genes: SMU81_RS02470

13. S-adenosylhomocysteine nucleosidase reversible (AHCYSNS_r), EC 3.2.2.9
   S-Adenosyl-L-homocysteine + H2O <-> Adenine + S-Ribosyl-L-homocysteine  (cytosol)
   Genes: SMU81_RS08755 and SMU81_RS08755

14. S-ribosylhomocysteine cleavage enzyme (RHCCE), EC 4.4.1.21
   S-Ribosyl-L-homocysteine -> 4,5-dihydroxy-2,3-pentanedione + L-homocysteine  (cytosol)
   Genes: SMU81_RS02565

15. Homocysteine Methyltransferase (HCYSMT2), EC 2.1.1.10
   L-homocysteine + S-Methyl-L-methionine -> H+ + 2 L-methionine  (cytosol)
   Genes: WP_002284267.1 or SMU81_RS06065

16. Methionine Adenosyltransferase (METAT), EC 2.5.1.6
   ATP + H2O + L-methionine -> S-Adenosyl-L-methionine + phosphate + Diphosphate  (cytosol)
   Genes: SMU81_RS00570 or (SMU81_RS03910 or WP_002295817.1)

17. L-methionine-S-oxide reductase, reversible (METSOXR1r), EC 1.8.4.13, 1.8.4.14
   L-Methionine Sulfoxide + Reduced thioredoxin <-> H2O + L-methionine + Oxidized thioredoxin  (cytosol)
   Genes: SMU81_RS07395

18. 5 methyltetrahydropteroyltriglutamate homocysteine S methyltransferase (MTHPTGHM), EC 2.1.1.14
   5 Methyltetrahydropteroyltri L glutamate + L-homocysteine -> L-methionine + Tetrahydropteroyltri L glutamate  (cytosol)
   Genes: SMU81_RS02045 or WP_002263061.1 or SMU81_RS03980 or metE

19. 3-sulfolactate bisulfite-lyase (SLBSL)
   3-Sulfolactate <-> H+ + Pyruvate + Sulfite  (cytosol)
   Genes: WP_002294907.1 or SMU81_RS07480

20. O-succinylhomoserine lyase reversible (SHSL1r), EC 4.2.99.9
   L-cysteine + O-Succinyl-L-homoserine <-> L-cystathionine + H+ + Succinate  (cytosol)
   Genes: WP_002262596.1 or SMU81_RS03415

21. O-succinylhomoserine lyase (H2S), irreversible (SHSL2), EC 4.2.99.9
   Hydrogen sulfide + O-Succinyl-L-homoserine -> H+ + L-homocysteine + Succinate  (cytosol)
   Genes: SMU81_RS08215

22. homoserine O-succinyltransferase (HSST), EC 2.3.1.46
   L-homoserine + Succinyl-CoA -> CoA + O-Succinyl-L-homoserine  (cytosol)
   Genes: WP_002263079.1 or SMU81_RS04070

23. O-succinylhomoserine lyase (elimination) (SHSL4)
   H2O + O-Succinyl-L-homoserine -> 2-Oxobutanoate + H+ + Ammonium + Succinate  (cytosol)
   Genes: WP_002262596.1 or SMU81_RS03415

24. 3-Mercaptolactate:NAD+ Oxidoreductase (MCLOR), EC 1.1.1.27
   3-Mercaptolactate + NAD+ <-> H+ + 3-mercaptopyruvate + NADH  (cytosol)
   Genes: I6L88_RS03870 or SMU81_RS07955

25. Serine acetyltransferase (EC 2.3.1.30) (SERATi)
   Acetyl-CoA + L-serine -> O-Acetyl-L-serine + CoA  (cytosol)
   Genes: SMU81_RS08425

Genes: metE, SMU81_RS02045, SMU81_RS03980, WP_002263061.1, WP_002262521.1, I6L88_RS00675, SMU81_RS08755, WP_002294774.1, SMU81_RS08215, SMU81_RS02470, SMU81_RS04030, WP_032538223.1, SMU81_RS06065, WP_002284267.1, SMU81_RS05865, WP_002263079.1, SMU81_RS04070, I6L88_RS03870, SMU81_RS07955, SMU81_RS00570, SMU81_RS03910, WP_002295817.1, WP_002262596.1, SMU81_RS03415, SMU81_RS07395, SMU81_RS02565, SMU81_RS08425, WP_002294907.1, SMU81_RS07480